Anoxybacillus_SEED_model (itsamit/GCM): Polycyclic aromatic hydrocarbon degradation
Organism: an organism or community that the file does not name
4 reactions and 3 genes.
The model file names no subsystems; reactions are grouped by the subsystem or pathway that their identifiers have in BiGG, VMH, KEGG or MetaCyc, so a group may be only a fragment of its pathway.

1. rxn03921, EC 1.2.1.-
   H2O + NAD + 1-Hydroxy-2-naphthaldehyde <=> NADH + 2 H+ + 1-Hydroxy-2-naphthoate  (cytosol_0)
   Genes: fig|6666666.1000596.peg.622

2. benzene 1 4 dicarboxylate NADH oxygen oxidoreductase 1 2 hydroxylating, EC 1.14.12.15
   NADH + O2 + H+ + Terephthalate <=> NAD + Terephthalate-1,2-cis-dihydrodiol  (cytosol_0)
   Genes: fig|6666666.1000596.peg.3880

3. rxn07609, EC 3.7.1.-
   H2O + 2-Hydroxy-6-oxo-6-(2-carboxyphenyl)-hexa-2,4-dienoate <=> H+ + Oxopent-4-enoate + Phthalate  (cytosol_0)
   Genes: fig|6666666.1000596.peg.2405

4. 2 formylbenzoate NAD plus oxidoreductase, EC 1.2.1.78
   H2O + NAD + o-Formylbenzoic acid <=> NADH + 2 H+ + Phthalate  (cytosol_0)
   Genes: fig|6666666.1000596.peg.622

Genes: fig|6666666.1000596.peg.622, fig|6666666.1000596.peg.3880, fig|6666666.1000596.peg.2405